AGORA2 Streptococcus mutans 14D, a genome-scale metabolic model of Streptococcus mutans 14D: subsystems with one or two reactions

Benzoate degradation
- 2-Hydroxymuconate <-> 4-Oxalocrotonate in the cytosol. 4-oxalocrotonate tautomerase (EC 5.3.2.6), encoded by SMU92_RS08875.
- 2-Carboxy-2,5-dihydro-5-oxofuran-2-acetate + H+ -> 5-Oxo-4,5-dihydrofuran-2-acetate + CO2 in the cytosol. 4-carboxymuconolactone decarboxylase (EC 4.1.1.44), encoded by (SMU92_RS03245 or WP_002287474.1) or WP_002283025.1.

Zeatin biosynthesis
- ATP + Dimethylallyl diphosphate + H+ <-> Isopentenyladenosine-5-triphosphate + Diphosphate in the cytosol. 2-Isopentenyl-diphosphate:ATP delta2-isopentenyltransferase, encoded by WP_002283148.1 or SMU92_RS05780.
- ADP + Dimethylallyl diphosphate + H+ <-> Isopnetenyladenosine-5-diphosphate + Diphosphate in the cytosol. 2-Isopentenyl-diphosphate:ADP delta2-isopentenyltransferase, encoded by WP_002283148.1 or SMU92_RS05780.

Aminobenzoate degradation
- 4-nitrophenyl phosphate(2-) + H2O -> H+ + phosphate + 4-Hydroxynitrobenzene, p-Nitrophenol in the cytosol. 4-Nitrophenyl phosphate phosphohydrolase (EC 3.1.3.1, 3.1.3.2, 3.1.3.41), encoded by I6L88_RS05345.
- Benzamide + H2O -> benzoate + Ammonium in the cytosol. Acylamide aminohydrolase (EC 3.5.1.4), encoded by SMU92_RS06440.

Steroid metabolism
- Acetyl-CoA + cortisol <-> CoA + Hydrocortisone acetate in the cytosol. Acetyl-CoA:cortisol O-acetyltransferase, encoded by WP_002265713.1.

Biotin metabolism
- Holocarboxylase (biotin covalent bound to Lys residue of apoC) + ATP + Bicarbonate -> ADP + Carboxybiotin-carboxyl-carrier protein + H+ + phosphate in the cytosol. biotin-carboxyl-carrier-protein:carbon-dioxide ligase (ADP-forming), encoded by (SMU92_RS01020 and SMU92_RS08465 and SMU92_RS08455 and unknown gene) or WP_002292660.1.

Atrazine degradation
- Biuret + H2O <-> Allophanate + Ammonium in the cytosol. biuret amidohydrolase, encoded by WP_002277797.1 or SMU92_RS07890.
- Biuret + H2O + H+ <-> CO2 + Ammonium + Urea in the cytosol. Biuret amidohydrolase, encoded by WP_002277797.1 or SMU92_RS07890.

C5-branched dibasic acid metabolism
- (3S)-Citryl-CoA <-> Acetyl-CoA + H+ + Oxaloacetate in the cytosol. (3S)-citryl-CoA oxaloacetate-lyase (acetyl-CoA-forming), encoded by WP_002277721.1.
- 2-Oxobutanoate + CO2 <-> H+ + Methyloxaloacetate in the cytosol. methyloxaloacetate carboxy-lyase (2-oxobutanoate-forming), encoded by SMU92_RS05920 or WP_002277988.1.

Toluene degradation
- 4-Methylmuconolactone <-> 3-Methylmuconolactone in the cytosol. 4-Carboxymethyl-4-methylbut-2-en-1,4-olide methylmutase, encoded by WP_002268602.1.

Methane metabolism
- hydroxymethylglutathione + NAD+ <-> S-formylglutathionate(1-) + H+ + NADH in the cytosol. formaldehyde dehydrogenase (EC 1.1.1, 1.1.1.284), encoded by WP_002292919.1 or SMU92_RS04240.
- S-(hydroxymethyl)glutathione(1-) + NADP+ <-> S-formylglutathionate(1-) + H+ + NADPH in the cytosol. S-(hydroxymethyl)glutathione:NADP+ oxidoreductase (EC 1.1.1.284), encoded by SMU92_RS04240 or WP_002292919.1.

Bile acid metabolism
- Glycodeoxycholic Acid + H2O -> deoxycholic acid + Glycine + H+ in the extracellular space. Glycodeoxycholate hydrolysis by bile salt hydrolase (EC 3.5.1.24), encoded by I6L88_RS05615 or SMU92_RS03235.
- H2O + Taurodeoxycholic acid -> deoxycholic acid + Taurine in the extracellular space. Taurodeoxycholate hydrolysis by bile salt hydrolase (EC 3.5.1.24), encoded by I6L88_RS05615 or SMU92_RS03235.

tRNA Charging
- L-Glutamyl-tRNA(Glu) + H+ + NADPH -> L-Glutamate 1-semialdehyde + NADP+ + tRNA (Glu) in the cytosol. glutamyl-tRNA reductase (EC 1.2.1.70), no gene assigned.
- ATP + L-glutamate + tRNA (Glu) -> AMP + L-Glutamyl-tRNA(Glu) + Diphosphate in the cytosol. Glutamyl-tRNA synthetase (EC 6.1.1.17), encoded by SMU92_RS02280.

Geraniol degradation
- H2O + NAD+ + trans-Citral <-> Geranic acid + 2 H+ + NADH in the cytosol. geranial:NAD+ oxidoreductase, encoded by SMU92_RS05690 or WP_002264294.1.

Biosynthesis of siderophore group nonribosomal peptides
- H2O + Isochorismate -> 2,3-Dihydro-2,3-dihydroxybenzoate + Pyruvate in the cytosol. isochorismatase (EC 3.3.2.1), encoded by WP_002278081.1 or SMU92_RS00785 or WP_002262521.1 or I6L88_RS00675.

Histone phosphorylation
- Protein serine <-> [Protein]-D-serine in the cytosol. [Protein]-L-serine epimerase, encoded by SMU92_RS08545 or racE.
- ATP + Protein histidine -> ADP + H+ + Protein N-pros-phosphohistidine in the cytosol. ATP:protein-L-histidine N(pi)-phosphotransferase, encoded by SMU92_RS07065 or WP_002265895.1 or SMU92_RS06070 or WP_002277691.1.

Limonene and pinene degradation
- cis-2-Methyl-5-isopropylhexa-2,5-dienal + H2O + NAD+ <-> cis-2-Methyl-5-isopropylhexa-2,5-dienoic acid + 2 H+ + NADH in the cytosol. cis-2-Methyl-5-isopropylhexa-2,5-dienal dehydrogenase, encoded by SMU92_RS05690 or WP_002264294.1.
- H2O + NAD+ + trans-2-Methyl-5-isopropylhexa-2,5-dienal <-> 2 H+ + NADH + trans-2-Methyl-5-isopropylhexa-2,5-dienoic acid in the cytosol. trans-2-Methyl-5-isopropylhexa-2,5-dienal dehydrogenase, encoded by WP_002264294.1 or SMU92_RS05690.

Primary amine metabolism
- H2O + N-Methyl-2-oxoglutaramate <-> 2-Oxoglutarate + methylammonium in the cytosol. N-Methyl-2-oxoglutaramate methylamidohydrolase, encoded by WP_002271849.1.

Cyanoamino acid metabolism
- (Z)-Phenylacetaldehyde oxime <-> Benzyl cyanide + H2O in the cytosol. (Z)-phenylacetaldehyde-oxime hydro-lyase, encoded by WP_002271774.1 or SMU92_RS03375.

Oxidative phosphorylation
- H2O + Diphosphate -> H+ + 2 phosphate in the cytosol. Inorganic Diphosphatase (EC 3.6.1.1), encoded by SMU92_RS02945 or I6L88_RS01335.

Lipoate metabolism
- ATP + Lipoate <-> lipoyl-AMP(1-) + Diphosphate in the cytosol. RE1944 (EC 2.3.1.65), encoded by SMU92_RS07910.

Isoquinoline alkaloid biosynthesis
- 1,2-Dehydroreticulinium + NADPH <-> NADP+ + (R)-Reticuline in the cytosol. (R)-reticuline:NADP+ oxidoreductase, encoded by WP_002277605.1.

Carbon fixation in photosynthetic organisms
- H2O + Sedoheptulose 1,7-bisphosphate -> phosphate + Sedoheptulose 7-phosphate in the cytosol. Sedoheptulose 1,7-bisphosphate 1-phosphohydrolase, encoded by SMU92_RS01645.

Selenoamino acid metabolism
- H2O + Se-Adenosylselenohomocysteine -> Adenosine + Selenohomocysteine in the cytosol. Se-Adenosylselenohomocysteine Hydrolase (EC 3.3.1.1), encoded by SMU92_RS00785 or WP_002262521.1 or I6L88_RS00675 or WP_002278081.1.

ROS detoxification
- 2 H+ + 2 superoxide -> Hydrogen peroxide + O2 in the cytosol. Superoxide Dismutase (EC 1.15.1.1), encoded by SMU92_RS06925.
- Hydrogen peroxide + Reduced thioredoxin -> 2 H2O + Oxidized thioredoxin in the cytosol. hydrogen peroxide reductase (thioredoxin) (EC 1.11.1.7), encoded by WP_002264478.1 or SMU92_RS00745.

Taurine and hypotaurine metabolism
- H2O + Hypotaurine + NAD+ <-> H+ + NADH + Taurine in the cytosol. Hypotaurine:NAD+ Oxidoreductase, encoded by WP_002283279.1.
- L-arginine + Taurine <-> Ornithine + Taurocyamine in the cytosol. L-arginine:taurine amidinotransferase, encoded by SMU92_RS03705.

Others
- ATP + Dephospho-CoA + H+ <-> Adenine + 2-(5-triphosphoribosyl)-3-dephospho-CoA in the cytosol. triphosphoribosyl-dephospho-CoA synthase, encoded by SMU92_RS06245 or SMU92_RS02885 or upp.

CoA catabolism
- N-[(R)-pantothenoyl]-L-cysteinate + ATP <-> N-((R)-4-Phosphopantothenoyl)-L-cysteine + ADP + H+ in the cytosol. ATP:Pantothenate 4-Phosphotransferase (EC 2.7.1.33), encoded by SMU92_RS09050.

Bile acid synthesis
- NAD+ + 5beta-cholestane-3alpha,7alpha,26-triol <-> H+ + NADH + 3alpha,7alpha-dihydroxy-5beta-cholestan-26-al in the cytosol. Alcohol Dehydrogenase Bile Acid Biosynthesis, encoded by SMU92_RS07875 or SMU92_RS00750.